Chlorocyclohexane and chlorobenzene degradation in Legionella longbeachae serogroup 1 (strain NSW150)
Subsystem of Path2Models BMID000000140243, a genome-scale metabolic model of Legionella longbeachae serogroup 1 (strain NSW150). It holds 8 reactions and 6 genes.
The model assigns no subsystems; reactions are grouped by the KEGG pathway of their KEGG reaction, so a group may be only a fragment of its pathway. Arrows are two-way because the pipeline did not curate directions.

1. 4-carboxymethylenebut-2-en-4-olide lactonohydrolase (MNXR60298_i), EC 3.1.1.45
   H2O + trans-dienelactone <-> H(+) + maleylacetate  (intracellular)
   Genes: MetaCyc_GJAR_396_MONOMER

2. R05355 (MNXR13296_i), EC 1.3.1.32
   Cl(-) + maleylacetate + NAD(+) <-> NADH(2-) + 2-chloromaleylacetate  (intracellular)

3. R05408 (MNXR16077_i), EC 1.13.11.-
   H2O + 2,6-dichloro-p-hydroquinone + dioxygen <-> 2 H(+) + 2-chloromaleylacetate + Cl(-)  (intracellular)

4. Chloroacetic acid halidohydrolase (MNXR9912_i), EC 3.8.1.10, 3.8.1.2, 3.8.1.3, 3.8.1.9
   H(+) + glycolate + Cl(-) <-> chloroacetate + H2O  (intracellular)
   Genes: LLO_RS11545 or MetaCyc_GJAR_1696_MONOMER or MetaCyc_GJAR_2438_MONOMER

5. Pentachlorophenol,NADPH:oxygen oxidoreductase (hydroxylating, dechloronating) (MNXR56762_i), EC 1.14.13.50
   H2O + Cl(-) + 2 NADP(+) + Tetrachlorohydroquinone <-> H(+) + pentachlorophenolate + dioxygen + 2 NADPH  (intracellular)
   Genes: MetaCyc_GJAR_2377_MONOMER or MetaCyc_GJAR_3336_MONOMER

6. R05403 (MNXR16072_i), EC 2.5.1.-
   H(+) + glutathione disulfide(2-) + 2,6-dichloro-p-hydroquinone + Cl(-) <-> 2,3,6-trichlorohydroquinone + 2 glutathione  (intracellular)

7. R05402 (MNXR41877_i), EC 2.5.1.-
   H(+) + glutathione disulfide(2-) + Cl(-) + 2,3,6-trichlorohydroquinone <-> 2 glutathione + Tetrachlorohydroquinone  (intracellular)

8. 4-Carboxymethylenebut-2-en-4-olide lactonohydrolase (MNXR10798_i), EC 3.1.1.45
   H2O + 4-carboxylatomethylenebut-2-en-4-olide <-> H(+) + maleylacetate  (intracellular)
   Genes: MetaCyc_GJAR_396_MONOMER

Genes: LLO_RS11545, MetaCyc_GJAR_1696_MONOMER, MetaCyc_GJAR_2438_MONOMER, MetaCyc_GJAR_2377_MONOMER, MetaCyc_GJAR_3336_MONOMER, MetaCyc_GJAR_396_MONOMER